hypotaurine degradation in an organism or community that the file does not name
Subsystem of BP (cumbof/muODE), a genome-scale metabolic model of an organism or community that the file does not name. It holds 25 reactions and 1 gene.

1. 2,5-dioxopentanoate:NADP+ 5-oxidoreductase, EC 1.2.1.3
   H2O + NADP + 2,5-Dioxopentanoate ⇌ 2 H+ + NADPH + 2-Oxoglutarate  (cytosol)
   Genes: ABXX02000001_1_288

2. Acetaldehyde:NAD+ oxidoreductase, EC 1.2.1.3
   H2O + NAD + Acetaldehyde → 2 H+ + NADH + Acetate  (cytosol)
   Genes: ABXX02000001_1_288

3. 3-aminopropanal:NAD+ oxidoreductase, EC 1.2.1.3
   2 H+ + NADH + beta-Alanine ⇌ H2O + NAD + 3-Aminopropanal  (cytosol)
   Genes: ABXX02000001_1_288

4. D-Glyceraldehyde:NAD+ oxidoreductase, EC 1.2.1.3
   H2O + NAD + D-Glyceraldehyde → 2 H+ + NADH + Glycerate  (cytosol)
   Genes: ABXX02000001_1_288

5. 4-Aminobutyraldehyde:NAD+ oxidoreductase, EC 1.2.1.3
   H2O + NADP + 4-Aminobutanal → 2 H+ + NADPH + GABA  (cytosol)
   Genes: ABXX02000001_1_288

6. 4-aminobutanal:NAD+ 1-oxidoreductase, EC 1.2.1.3
   H2O + NAD + 4-Aminobutanal → 2 H+ + NADH + GABA  (cytosol)
   Genes: ABXX02000001_1_288

7. Indole-3-acetaldehyde:NAD+ oxidoreductase, EC 1.2.1.3
   H2O + NAD + Indoleacetaldehyde ⇌ 2 H+ + NADH + Indoleacetate  (cytosol)
   Genes: ABXX02000001_1_288

8. 2-Propyn-1-al:NAD+ oxidoreductase, EC 1.2.1.3
   H2O + NAD + 2-Propyn-1-al ⇌ 2 H+ + NADH + Propynoate  (cytosol)
   Genes: ABXX02000001_1_288

9. D-Glucuronolactone:NAD+ oxidoreductase, EC 1.2.1.3
   2 H2O + NAD + Glucurone → 3 H+ + NADH + D-Glucarate  (cytosol)
   Genes: ABXX02000001_1_288

10. 4-Trimethylammoniobutanal:NAD+ 1-oxidoreductase, EC 1.2.1.3
   H2O + NAD + 4-Trimethylammoniobutanal ⇌ 2 H+ + NADH + gamma-butyrobetaine  (cytosol)
   Genes: ABXX02000001_1_288

11. 3,4-Dihydroxyphenylacetaldehyde:NAD+ oxidoreductase, EC 1.2.1.3
   H2O + NAD + Protocatechuatealdehyde ⇌ 2 H+ + NADH + Homoprotocatechuate  (cytosol)
   Genes: ABXX02000001_1_288

12. (S)-Methylmalonate semialdehyde:NAD+ oxidoreductase, EC 1.2.1.3
   H2O + NAD + 3-Oxo-2-methylpropanoate ⇌ 2 H+ + NADH + Methylmalonate  (cytosol)
   Genes: ABXX02000001_1_288

13. Imidazole acetaldehyde:NAD+ oxidoreductase, EC 1.2.1.3
   H2O + NAD + Imidazole acetaldehyde ⇌ 2 H+ + NADH + 4-Imidazoleacetate  (cytosol)
   Genes: ABXX02000001_1_288

14. 3alpha,7alpha-Dihydroxy-5beta-cholestan-26-al:NAD+ oxidoreductase, EC 1.2.1.3
   H2O + NAD + 3alpha,7alpha-Dihydroxy-5beta-cholestan-26-al ⇌ 2 H+ + NADH + 3alpha,7alpha-Dihydroxy-5beta-cholestanate  (cytosol)
   Genes: ABXX02000001_1_288

15. 3,4-Dihydroxymandelaldehyde:NAD+ oxidoreductase, EC 1.2.1.3
   H2O + NAD + 3,4-Dihydroxymandelaldehyde ⇌ 2 H+ + NADH + Dihydroxymandelic acid  (cytosol)
   Genes: ABXX02000001_1_288

16. 3-Methoxy-4-hydroxyphenylglycolaldehyde:NAD+ oxidoreductase, EC 1.2.1.3
   H2O + NAD + 3-Methoxy-4-hydroxyphenylglycolaldehyde ⇌ 2 H+ + NADH + Vanillylmandelic acid  (cytosol)
   Genes: ABXX02000001_1_288

17. 5-Hydroxyindoleacetaldehyde:NAD+ oxidoreductase, EC 1.2.1.3
   H2O + NAD + 5-Hydroxyindoleacetaldehyde ⇌ 2 H+ + NADH + 5-Hydroxyindoleacetate  (cytosol)
   Genes: ABXX02000001_1_288

18. N4-Acetylaminobutanal:NAD+ oxidoreductase, EC 1.2.1.3
   H2O + NAD + N4-Acetylaminobutanal ⇌ 2 H+ + NADH + 4-Acetamidobutanoate  (cytosol)
   Genes: ABXX02000001_1_288

19. Chloroacetaldehyde:NAD+ oxidoreductase, EC 1.2.1.3
   H2O + NAD + 2-Chloroethanal ⇌ 2 H+ + NADH + Chloroacetic acid  (cytosol)
   Genes: ABXX02000001_1_288

20. Aldehyde:NAD+ oxidoreductase, EC 1.2.1.3
   H2O + NAD + Perillaldehyde ⇌ 2 H+ + NADH + Perillic acid  (cytosol)
   Genes: ABXX02000001_1_288

21. 1-octanal dehydrogenase (NAD+), EC 1.2.1.3
   H2O + NAD + octanal ⇌ 2 H+ + NADH + octanoate  (cytosol)
   Genes: ABXX02000001_1_288

22. fatty aldehyde dehydrogenase, EC 1.2.1.3
   H2O + NAD + 1-Octanal ⇌ 2 H+ + NADH + octanoate  (cytosol)
   Genes: ABXX02000001_1_288

23. aldehyde dehydrogenase, putative / antiquitin, putative, EC 1.2.1.3
   H2O + NADP + Acetaldehyde → 2 H+ + NADPH + Acetate  (cytosol)
   Genes: ABXX02000001_1_288

24. 3-Butyn-1-al:NAD+ oxidoreductase, EC 1.2.1.3
   H2O + NAD + 3-Butyn-1-al ⇌ 2 H+ + NADH + 3-Butynoate  (cytosol)
   Genes: ABXX02000001_1_288

25. ALDEHYDE DEHYDROGENASE, EC 1.2.1.3
   H2O + NAD + 2-Oxopropanal → Pyruvate + 2 H+ + NADH  (cytosol)
   Genes: ABXX02000001_1_288